Pentose and glucuronate interconversions in Salmonella schwarzengrund (strain CVM19633)
Subsystem of Path2Models BMID000000141821, a genome-scale metabolic model of Salmonella schwarzengrund (strain CVM19633). It holds 25 reactions and 45 genes.
The model assigns no subsystems; reactions are grouped by the KEGG pathway of their KEGG reaction, so a group may be only a fragment of its pathway. Arrows are two-way because the pipeline did not curate directions.

1. D-Ribulose-5-phosphate 3-epimerase (MNXR4653_i), EC 5.1.3.1
   D-xylulose 5-phosphate(2-) <=> D-ribulose 5-phosphate(2-)  (intracellular)
   Genes: SeSA_A3680 or SeSA_A4296 or MetaCyc_GH9O_4323_MONOMER

2. ATP:D-ribulose 5-phosphotransferase (MNXR35612_i), EC 2.7.1.16, 2.7.1.47
   H(+) + D-ribulose 5-phosphate(2-) + ADP <=> ATP + D-Ribulose  (intracellular)
   Genes: SeSA_A0114

3. 3-dehydro-L-gulonate-6-phosphate carboxy-lyase (MNXR3177_i), EC 4.1.1.85
   H(+) + 3-dehydro-L-gulonate 6-phosphate <=> L-xylulose 5-phosphate(2-) + CO(2)  (intracellular)
   Genes: SeSA_A3873 or SeSA_A4654 or MetaCyc_GH9O_4555_MONOMER or MetaCyc_GH9O_5509_MONOMER

4. L-ribulose-5-phosphate 3-epimerase (MNXR5347_i), EC 5.-.-.-, 5.1.3.1, 5.1.3.22
   L-xylulose 5-phosphate(2-) <=> L-ribulose 5-phosphate(2-)  (intracellular)
   Genes: SeSA_A3874 or SeSA_A4655 or MetaCyc_GH9O_4556_MONOMER or MetaCyc_GH9O_5510_MONOMER

5. ATP:L-ribulose 5-phosphotransferase (MNXR4587_i), EC 2.7.1.16
   H(+) + ADP + L-ribulose 5-phosphate(2-) <=> L-Ribulose + ATP  (intracellular)
   Genes: SeSA_A0114

6. L-Arabinose aldose-ketose-isomerase (MNXR765_i), EC 5.3.1.4
   L-arabinopyranose <=> L-Ribulose  (intracellular)
   Genes: SeSA_A0113

7. L-ribulose-5-phosphate 4-epimerase (MNXR4588_i), EC 5.1.3.4
   D-xylulose 5-phosphate(2-) <=> L-ribulose 5-phosphate(2-)  (intracellular)
   Genes: SeSA_A0112 or SeSA_A3875 or SeSA_A4656 or MetaCyc_GH9O_127_MONOMER or MetaCyc_GH9O_4557_MONOMER or MetaCyc_GH9O_5511_MONOMER

8. ATP:L-xylulose 5-phosphotransferase (MNXR35658_i), EC 2.7.1.53
   H(+) + L-xylulose 5-phosphate(2-) + ADP <=> ATP + L-Xylulose  (intracellular)
   Genes: SeSA_A3872

9. ATP:L-xylulose 1-phosphotransferase (MNXR59298_i), EC 2.7.1.5
   ATP + L-Xylulose <=> ADP + L-Xylulose 1-phosphate  (intracellular)
   Genes: SeSA_A4261

10. L-xylulose 1-phosphate glycolaldehyde-lyase (glycerone-phosphate-forming) (MNXR59283_i), EC 4.1.2.19
   H(+) + glycolaldehyde + glycerone phosphate <=> L-Xylulose 1-phosphate  (intracellular)
   Genes: SeSA_A4259

11. ATP:3-dehydro-L-gulonate 6-phosphotransferase (MNXR165_i), EC 2.7.1.53
   H(+) + 3-dehydro-L-gulonate 6-phosphate + ADP <=> ATP + 3-dehydro-L-gulonate  (intracellular)
   Genes: SeSA_A3872 or MetaCyc_GH9O_4554_MONOMER

12. 3-Dehydro-L-gulonate:NAD+ 2-oxidoreductase (MNXR1722_i), EC 1.1.1.130
   H(+) + NADH(2-) + 2,3-diketogulonate <=> 3-dehydro-L-gulonate + NAD(+)  (intracellular)
   Genes: SeSA_A3866 or MetaCyc_GH9O_4548_MONOMER

13. 3-Dehydro-L-gulonate:NADP+ 2-oxidoreductase (MNXR5409_i), EC 1.1.1.130
   H(+) + NADPH + 2,3-diketogulonate <=> NADP(+) + 3-dehydro-L-gulonate  (intracellular)
   Genes: SeSA_A3866

14. UDP-glucose:NAD+ 6-oxidoreductase (MNXR24865_i), EC 1.1.1.22
   H2O + UDP-D-glucose(2-) + 2 NAD(+) <=> 3 H(+) + 2 NADH(2-) + UDP-alpha-D-glucuronate(3-)  (intracellular)
   Genes: SeSA_A2308

15. D-Mannonate:NAD+ 5-oxidoreductase (MNXR3421_i), EC 1.1.1.57
   H(+) + NADH(2-) + D-fructuronate <=> D-mannonate + NAD(+)  (intracellular)
   Genes: SeSA_A1610 or SeSA_A3318

16. D-mannonate hydro-lyase (MNXR3617_i), EC 4.2.1.8
   H2O + 2-dehydro-3-deoxy-D-gluconate <=> D-mannonate  (intracellular)
   Genes: SeSA_A3317 or MetaCyc_GH9O_3905_MONOMER

17. 2-Dehydro-3-deoxy-D-gluconate:NAD+ 5-oxidoreductase (MNXR6834_i), EC 1.1.1.125, 1.1.1.127
   H(+) + NADH(2-) + 3-deoxy-D-glycero-hexo-2,5-diulosonate <=> 2-dehydro-3-deoxy-D-gluconate + NAD(+)  (intracellular)
   Genes: SeSA_A3185 or MetaCyc_GH9O_3746_MONOMER

18. D-altronate hydro-lyase (2-dehydro-3-deoxy-D-gluconate-forming) (MNXR686_i), EC 4.2.1.7
   H2O + 2-dehydro-3-deoxy-D-gluconate <=> D-altronate  (intracellular)
   Genes: SeSA_A0809 or SeSA_A0810 or MetaCyc_GH9O_4049_MONOMER

19. beta-D-glucuronoside glucuronosohydrolase (MNXR59258_i), EC 3.2.1.31
   acceptor beta-D-glucuronoside + H2O <=> D-glucopyranuronate + a primary alcohol  (intracellular)
   Genes: SeSA_A3313

20. D-glucuronate aldose-ketose-isomerase (MNXR2849_i), EC 5.3.1.12
   D-glucopyranuronate <=> D-fructuronate  (intracellular)
   Genes: SeSA_A3319

21. D-xylose aldose-ketose-isomerase (MNXR32596_i), EC 5.3.1.5
   D-xylose <=> D-Xylulose  (intracellular)
   Genes: SeSA_A3857

22. UTP:alpha-D-glucose-1-phosphate uridylyltransferase (MNXR37123_i), EC 2.7.7.9
   H(+) + diphosphate(3-) + UDP-D-glucose(2-) <=> H(+) + UTP (3-) + alpha-D-glucose 1-phosphate(2-)  (intracellular)
   Genes: SeSA_A1885 or SeSA_A2331 or MetaCyc_GH9O_930_MONOMER or MetaCyc_GH9O_1487_MONOMER

23. D-Galacturonate aldose-ketose-isomerase (MNXR55612_i), EC 5.3.1.12
   D-Tagaturonate <=> alpha-D-galacturonate  (intracellular)
   Genes: SeSA_A3319

24. Pectin pectylhydrolase (MNXR35715_i), EC 3.1.1.11
   H2O + a pectin <=> methanol + Pectate  (intracellular)
   Genes: SeSA_A0936

25. 5-Dehydro-4-deoxy-D-glucuronate ketol-isomerase (MNXR6566_i), EC 5.3.1.17
   5-dehydro-4-deoxy-D-glucuronate <=> 3-deoxy-D-glycero-hexo-2,5-diulosonate  (intracellular)
   Genes: SeSA_A3186 or MetaCyc_GH9O_3747_MONOMER